KBase model GCF_000195715.1: Amino sugar and nucleotide sugar metabolism
Organism: Bordetella pertussis Tohama I
6 reactions and 6 genes.
The model file names no subsystems; reactions are grouped by the subsystem or pathway that their identifiers have in BiGG, VMH, KEGG or MetaCyc, so a group may be only a fragment of its pathway.

1. UDP-N-acetylmuramate:NADP+ oxidoreductase (rxn02285_c0), EC 1.1.1.158, 1.3.1.98
   NADP + UDP-MurNAc <=> NADPH + H+ + UDP-N-acetylglucosamine enolpyruvate  (cytosol)
   Genes: BP2510

2. Phosphoenolpyruvate:UDP-N-acetyl-D-glucosamine 1-carboxyvinyl-transferase (rxn00461_c0), EC 2.5.1.7
   UDP-N-acetylglucosamine + Phosphoenolpyruvate <=> Phosphate + UDP-N-acetylglucosamine enolpyruvate  (cytosol)
   Genes: BP3766

3. Acetyl-CoA:D-glucosamine-1-phosphate N-acetyltransferase (rxn03638_c0), EC 2.3.1.157
   Acetyl-CoA + D-Glucosamine1-phosphate => CoA + H+ + N-Acetyl-D-glucosamine1-phosphate  (cytosol)
   Genes: BP3730

4. UTP:N-acetyl-alpha-D-glucosamine-1-phosphate uridylyltransferase (rxn00293_c0), EC 2.7.7.23
   UTP + N-Acetyl-D-glucosamine1-phosphate <=> PPi + UDP-N-acetylglucosamine  (cytosol)
   Genes: BP3730

5. UDP-N-acetyl-D-glucosamine 4-epimerase (rxn00295_c0), EC 5.1.3.2, 5.1.3.7
   UDP-N-acetylglucosamine <=> UDP-N-acetyl-D-galactosamine  (cytosol)
   Genes: BP3149 and BP1630

6. D-Glucosamine 1-phosphate 1,6-phosphomutase (rxn01485_c0), EC 5.4.2.10
   D-Glucosamine1-phosphate <=> D-Glucosamine phosphate  (cytosol)
   Genes: BP1075

Genes: BP3149, BP1630, BP2510, BP3766, BP3730, BP1075